One subsystem of Lreu_LR13 (Lactobacillus_reuteri_MM41A_GEM), a genome-scale metabolic model of Limosilactobacillus reuteri: 16 reactions and 24 genes.
The model file names no subsystems; reactions are grouped by the subsystem or pathway that their identifiers have in BiGG, VMH, KEGG or MetaCyc, so a group may be only a fragment of its pathway.

reaction | equation | compartment | EC | gene rule | PMID
3-deoxy-D-arabino-heptulosonate 7-phosphate synthetase | D-Erythrose 4-phosphate + H2O + Phosphoenolpyruvate => 2-Dehydro-3-deoxy-D-arabino-heptonate 7-phosphate + Phosphate | cytosol | 2.5.1.54 | LLMG_RS00665_missing or LLMG_RS06200_missing | -
3-dehydroquinate synthase | 2-Dehydro-3-deoxy-D-arabino-heptonate 7-phosphate => 3-Dehydroquinate + Phosphate | cytosol | 4.2.3.4 | LLMG_RS09700_missing | -
3-dehydroquinate dehydratase, irreversible | 3-Dehydroquinate <=> 3-Dehydroshikimate + H2O | cytosol | 4.2.1.10 | LLMG_RS04035_missing | -
Shikimate dehydrogenase | 3-Dehydroshikimate + H+ + NADPH <=> NADP+ + Shikimate | cytosol | 1.1.1.25, 1.1.1.282 | LLMG_RS09705_missing | -
Shikimate kinase | ATP + Shikimate => ADP + H+ + Shikimate 5-phosphate | cytosol | 2.7.1.71 | LLMG_RS09635_missing | -
3-phosphoshikimate 1-carboxyvinyltransferase | Phosphoenolpyruvate + Shikimate 5-phosphate <=> 5-O-(1-Carboxyvinyl)-3-phosphoshikimate + Phosphate | cytosol | 2.5.1.19 | LLMG_RS09640_missing | -
Chorismate synthase | 5-O-(1-Carboxyvinyl)-3-phosphoshikimate => Chorismate + Phosphate | cytosol | 4.2.3.5 | LLMG_RS09680_missing | -
Anthranilate synthase | Chorismate + L-Glutamine => Anthranilate + L-Glutamate + H+ + Pyruvate | cytosol | 4.1.3.27 | LLMG_RS05235_missing and LLMG_RS05240_missing | -
Anthranilate phosphoribosyltransferase | Anthranilate + 5-Phospho-alpha-D-ribose 1-diphosphate => Diphosphate + N-(5-Phospho-D-ribosyl)anthranilate | cytosol | 2.4.2.18 | LLMG_RS05245_missing | -
Phosphoribosylanthranilate isomerase (irreversible) | N-(5-Phospho-D-ribosyl)anthranilate <=> 1-(2-Carboxyphenylamino)-1-deoxy-D-ribulose 5-phosphate | cytosol | 5.3.1.24 | LLMG_RS05270_missing | -
Indole-3-glycerol-phosphate synthase | 1-(2-Carboxyphenylamino)-1-deoxy-D-ribulose 5-phosphate + H+ => C'-(3-Indolyl)-glycerol 3-phosphate + CO2 + H2O | cytosol | 4.1.1.48 | LLMG_RS05265_missing | -
Tryptophan synthase (indoleglycerol phosphate) | C'-(3-Indolyl)-glycerol 3-phosphate + L-Serine => Glyceraldehyde 3-phosphate + H2O + L-Tryptophan | cytosol | 4.2.1.20 | LLMG_RS05280_missing and LLMG_RS05285_missing | -
Phenylalanine transaminase | 2-Oxoglutarate + L-Phenylalanine <=> L-Glutamate + Phenylpyruvate | cytosol | 2.6.1.1, 2.6.1.42, 2.6.1.5, 2.6.1.57, 2.6.1.58, 2.6.1.9 | ((LLMG_RS06585_missing or (DKZ24_10075 or LLMG_RS10105_missing)) or (DKZ24_10360 or lp_2684_missing or lp_1739_missing)) or DKZ24_03390 | -
Tyrosine transaminase | 2-Oxoglutarate + L-Tyrosine <=> 3-(4-Hydroxyphenyl)pyruvate + L-Glutamate | cytosol | 2.6.1.1, 2.6.1.5, 2.6.1.57, 2.6.1.9 | ((LLMG_RS06585_missing or (DKZ24_10075 or LLMG_RS10105_missing)) or (DKZ24_10360 or lp_2684_missing or lp_1739_missing)) or DKZ24_03390 | -
Chorismate mutase | Chorismate => Prephenate | cytosol | 5.4.99.5 | LLMG_RS12465_missing | -
Prephenate dehydrogenase | NAD+ + Prephenate => 3-(4-Hydroxyphenyl)pyruvate + CO2 + NADH | cytosol | 1.3.1.12 | LLMG_RS09645_missing | -

Genes: LLMG_RS05245_missing, LLMG_RS05235_missing, LLMG_RS05240_missing, LLMG_RS12465_missing, LLMG_RS09680_missing, LLMG_RS00665_missing, LLMG_RS06200_missing, LLMG_RS09700_missing, LLMG_RS04035_missing, LLMG_RS05265_missing, LLMG_RS06585_missing, DKZ24_10075, LLMG_RS10105_missing, DKZ24_10360, lp_2684_missing, lp_1739_missing, DKZ24_03390, LLMG_RS09645_missing, LLMG_RS05270_missing, LLMG_RS09640_missing, LLMG_RS09705_missing, LLMG_RS09635_missing, LLMG_RS05280_missing, LLMG_RS05285_missing

Subsystem: Tyrosine, Tryptophan, and Phenylalanine Metabolism